Inositol phosphate metabolism in Acidimicrobium ferrooxidans DSM 10331
Subsystem of KBase model GCF_000023265.1, a genome-scale metabolic model of Acidimicrobium ferrooxidans DSM 10331. It holds 3 reactions and 3 genes.
The model file names no subsystems; reactions are grouped by the subsystem or pathway that their identifiers have in BiGG, VMH, KEGG or MetaCyc, so a group may be only a fragment of its pathway.

1. 1D-myo-Inositol 1-phosphate phosphohydrolase, EC 3.1.3.25
   H2O + Inositol 1-phosphate → Phosphate + L-Inositol  (cytosol)
   Genes: AFER_RS10830 and AFER_RS03310

2. myo-Inositol-1-phosphate synthase
   Inositol 1-phosphate ⇌ D-glucose-6-phosphate  (cytosol)
   Genes: AFER_RS00185

3. 1D-myo-Inositol 4-phosphate phosphohydrolase, EC 3.1.3.25
   H2O + Inositol 4-phosphate → Phosphate + L-Inositol  (cytosol)
   Genes: AFER_RS10830 and AFER_RS03310